One subsystem of AGORA2 Escherichia coli KTE109, a genome-scale metabolic model of Escherichia coli KTE109, version 2.01: 19 reactions and 12 genes.

1. 8-amino-7-oxononanoate synthase, EC 2.3.1.47
   L-alanine + H+ + Pimeloyl-CoA <=> 8-Amino-7-oxononanoate + CO2 + CoA  (cytosol)

2. adenosylmethionine-8-amino-7-oxononanoate transaminase, EC 2.6.1.62
   8-Amino-7-oxononanoate + S-Adenosyl-L-methionine <=> S-Adenosyl-4-methylthio-2-oxobutanoate + 7,8-Diaminononanoate  (cytosol)
   Genes: 1169375.3.874.peg

3. dethiobiotin synthase, EC 6.3.3.3
   ATP + CO2 + 7,8-Diaminononanoate => ADP + Dethiobiotin + 3 H+ + phosphate  (cytosol)
   Genes: 1169375.3.1610.peg or 1169375.3.878.peg

4. Biotin synthase, EC 2.8.1.6
   S-Adenosyl-L-methionine + Dethiobiotin + Sulfur => Biotin + 5-Deoxyadenosine + H+ + L-methionine  (cytosol)
   Genes: 1169375.3.875.peg

5. Biotin-amide amidohydrolase
   Biotin amide + H2O <=> Biotin + Ammonium  (cytosol)
   Genes: WP_001314333.1 or WIA_RS02145

6. Biotin sulfoxide reductase, EC 1.-.-.-
   d-biotin d-sulfoxide + H+ + NADH => Biotin + H2O + NAD+  (cytosol)
   Genes: WIA_RS04330

7. Biotin sulfoxide reductase, EC 1.-.-.-
   d-biotin d-sulfoxide + H+ + NADPH => Biotin + H2O + NADP+  (cytosol)
   Genes: WIA_RS04330

8. biotin-carboxyl-carrier-protein:carbon-dioxide ligase (ADP-forming)
   Holocarboxylase (biotin covalent bound to Lys residue of apoC) + ATP + Bicarbonate => ADP + Carboxybiotin-carboxyl-carrier protein + H+ + phosphate  (cytosol)
   Genes: (unknown gene and WIA_RS05890 and WIA_RS05885 and WIA_RS02055) or WP_000815579.1

9. Biotinidase (Biotin), EC 3.5.1.12
   Biocytin + H2O => Biotin + L-lysine  (cytosol)
   Genes: WP_001314333.1 or WIA_RS02145

10. Malonyl-CoA methyltransferase BioC, EC 2.1.1.197
   S-Adenosyl-L-methionine + Malonyl-CoA => S-Adenosyl-L-homocysteine + Malonyl-CoA methyl ester  (cytosol)

11. Malonyl-CoA condensation catalyzed by FabH
   H+ + Malonyl-[acyl-carrier protein] + Malonyl-CoA methyl ester => 3-ketoglutaryl-ACP methyl ester + CO2 + CoA  (cytosol)

12. 3-ketoacyl-ACP-reductase (FabG)
   3-ketoglutaryl-ACP methyl ester + H+ + NADPH => 3-hydroxyglutaryl-ACP methyl ester + NADP+  (cytosol)

13. 3-hydroxyacyl-ACP-dehydratase (FabZ)
   3-hydroxyglutaryl-ACP methyl ester => Enoylglutaryl-ACP methyl ester + H2O  (cytosol)

14. Enoyl-ACP-reductase (FabI)
   Enoylglutaryl-ACP methyl ester + H+ + NADPH => Glutaryl-ACP methyl ester + NADP+  (cytosol)

15. Glutaryl-ACP condensation catalyzed by FabB or FabF
   Glutaryl-ACP methyl ester + H+ + Malonyl-[acyl-carrier protein] => 3-ketopimeloyl-ACP methyl ester + acyl carrier protein + CO2  (cytosol)

16. 3-ketoacyl-ACP-reductase (FabG)
   3-ketopimeloyl-ACP methyl ester + H+ + NADPH => 3-hydroxypimeloyl-ACP methyl ester + NADP+  (cytosol)

17. 3-hydroxyacyl-ACP-dehydratase (FabZ)
   3-hydroxypimeloyl-ACP methyl ester => Enoylpimeloyl-ACP methyl ester + H2O  (cytosol)

18. Enoyl-ACP-reductase (FabI)
   Enoylpimeloyl-ACP methyl ester + H+ + NADPH => NADP+ + Pimeloyl-ACP methyl ester  (cytosol)

19. Cleavage of ester from pimeloyl-ACP methyl ester (BioH), EC 3.1.1.85
   H2O + Pimeloyl-ACP methyl ester => H+ + methanol + Pimeloyl-ACP  (cytosol)
   Genes: 1169375.3.3519_4.peg

Genes: 1169375.3.874.peg, WP_001314333.1, WIA_RS02145, WIA_RS04330, WIA_RS05890, WIA_RS05885, WIA_RS02055, WP_000815579.1, 1169375.3.875.peg, 1169375.3.1610.peg, 1169375.3.878.peg, 1169375.3.3519_4.peg

Subsystem: Biotin metabolism